Lactobacillus thailandensis DSM 22698 = JCM 13996 (Tjmoutinho/Lactobacillus): Purine metabolism
Organism: Lacticaseibacillus thailandensis DSM 22698 = JCM 13996
38 reactions and 42 genes.
The model file names no subsystems; reactions are grouped by the subsystem or pathway that their identifiers have in BiGG, VMH, KEGG or MetaCyc, so a group may be only a fragment of its pathway.

1. ATP phosphohydrolase (protein-secreting) (rxn00062_c), EC 3.6.1.15, 3.6.1.3, 3.6.1.5
   H2O + ATP -> ADP + Phosphate + H+  (cytosol)
   Genes: 1423810_._3_._peg_._1177 or 1423810_._3_._peg_._1178 or 1423810_._3_._peg_._2508 or 1423810_._3_._peg_._2509

2. guanosine-3',5'-bis(diphosphate) 3'-diphosphohydrolase (rxn00242_c), EC 3.1.7.2
   H2O + Guanosine 3',5'-bis(diphosphate) -> PPi + GDP  (cytosol)
   Genes: 1423810_._3_._peg_._640 or 1423810_._3_._peg_._641 or 1423810_._3_._peg_._642

3. ATP:AMP phosphotransferase (rxn00097_c), EC 2.7.4.3
   ATP + AMP + H+ <-> 2 ADP  (cytosol)
   Genes: 1423810_._3_._peg_._2456

4. Adenine aminohydrolase (rxn00926_c), EC 3.5.4.2
   H2O + H+ + Adenine -> NH3 + HYXN  (cytosol)
   Genes: 1423810_._3_._peg_._1672

5. IMP:diphosphate phospho-D-ribosyltransferase (rxn00836_c), EC 2.4.2.8
   PRPP + HYXN -> PPi + H+ + IMP  (cytosol)
   Genes: 1423810_._3_._peg_._2120

6. IMP:L-aspartate ligase (GDP-forming) (rxn00838_c), EC 6.3.4.4
   GTP + L-Aspartate + IMP -> Phosphate + GDP + 2 H+ + Adenylosuccinate  (cytosol)
   Genes: 1423810_._3_._peg_._1478 or 1423810_._3_._peg_._1479

7. N6-(1,2-dicarboxyethyl)AMP AMP-lyase (fumarate-forming) (rxn00800_c), EC 4.3.2.2
   Adenylosuccinate <-> AMP + Fumarate  (cytosol)
   Genes: 1423810_._3_._peg_._179 or 1423810_._3_._peg_._179

8. 1-(5'-Phosphoribosyl)-5-amino-4-(N-succinocarboxamide)-imidazole AMP-lyase (rxn03136_c), EC 4.3.2.2
   SAICAR <-> H+ + Fumarate + AICAR  (cytosol)
   Genes: 1423810_._3_._peg_._179 or 1423810_._3_._peg_._179

9. 10-Formyltetrahydrofolate:5'-phosphoribosyl-5-amino-4-imidazolecarboxamide formyltransferase (rxn03137_c), EC 2.1.2.3
   10-Formyltetrahydrofolate + AICAR <-> Tetrahydrofolate + FAICAR  (cytosol)
   Genes: 1423810_._3_._peg_._2601 and 1423810_._3_._peg_._2601

10. 10-Formyltetrahydrofolate:5'-phosphoribosylglycinamide formyltransferase (rxn03004_c), EC 2.1.2.2
   10-Formyltetrahydrofolate + GAR <-> H+ + Tetrahydrofolate + N-Formyl-GAR  (cytosol)
   Genes: 1423810_._3_._peg_._2600 or 1423810_._3_._peg_._2600

11. 5'-Phosphoribosylformylglycinamide:L-glutamine amido-ligase (ADP-forming) (rxn03084_c), EC 6.3.5.3
   H2O + ATP + L-Glutamine + N-Formyl-GAR -> ADP + Phosphate + L-Glutamate + H+ + 5'-Phosphoribosylformylglycinamidine  (cytosol)
   Genes: (1423810_._3_._peg_._2594 or 1423810_._3_._peg_._2595) and (1423810_._3_._peg_._2596 or 1423810_._3_._peg_._2597)

12. 2-(Formamido)-N1-(5-phosphoribosyl)acetamidine cyclo-ligase (ADP-forming) (rxn02937_c), EC 6.3.3.1
   ATP + 5'-Phosphoribosylformylglycinamidine <-> ADP + Phosphate + H+ + AIR  (cytosol)
   Genes: 1423810_._3_._peg_._2599 or 1423810_._3_._peg_._2599

13. IMP 1,2-hydrolase (decyclizing) (rxn00832_c), EC 2.1.2.3, 3.5.4.10
   H2O + IMP <-> FAICAR  (cytosol)
   Genes: 1423810_._3_._peg_._2601 and 1423810_._3_._peg_._2601

14. IMP:NAD+ oxidoreductase (rxn00834_c), EC 1.1.1.205
   H2O + NAD + IMP <-> NADH + H+ + XMP  (cytosol)
   Genes: 1423810_._3_._peg_._1408

15. 2'-Deoxyguanosine 5'-triphosphate:oxydized-thioredoxin 2'-oxidoreductase (rxn05234_c), EC 1.17.4.2
   GTP + trdrd -> H2O + dGTP + trdox  (cytosol)
   Genes: 1423810_._3_._peg_._2213 or 1423810_._3_._peg_._2214 or 1423810_._3_._peg_._2215 or 1423810_._3_._peg_._2216

16. ATP:dGDP phosphotransferase (rxn01353_c), EC 2.7.4.6
   ATP + dGDP <-> ADP + dGTP  (cytosol)
   Genes: 1423810_._3_._peg_._1009

17. ATP:deoxyguanosine 5'-phosphotransferase (rxn01444_c), EC 2.7.1.113
   ATP + Deoxyguanosine <-> ADP + H+ + dGMP  (cytosol)
   Genes: (1423810_._3_._peg_._1274 and 1423810_._3_._peg_._1274) or 1423810_._3_._peg_._1274

18. ATP:(d)GMP phosphotransferase (rxn01509_c), EC 2.7.4.12, 2.7.4.8
   ATP + H+ + dGMP <-> ADP + dGDP  (cytosol)
   Genes: 1423810_._3_._peg_._799 or 1423810_._3_._peg_._799

19. AMP:diphosphate phospho-D-ribosyltransferase (rxn00139_c), EC 2.4.2.7, 2.4.2.8
   PRPP + Adenine -> PPi + AMP + H+  (cytosol)
   Genes: 1423810_._3_._peg_._670

20. 5-phosphoribosylamine:diphosphate phospho-alpha-D-ribosyltransferase (glutamate-amidating) (rxn00790_c), EC 2.4.2.14
   H2O + L-Glutamine + PRPP -> PPi + L-Glutamate + H+ + 5-Phosphoribosylamine  (cytosol)
   Genes: 1423810_._3_._peg_._2598

21. 5-Phospho-D-ribosylamine:glycine ligase (ADP-forming) (rxn02895_c), EC 6.3.4.13
   ATP + Glycine + 5-Phosphoribosylamine -> ADP + Phosphate + H+ + GAR  (cytosol)
   Genes: 1423810_._3_._peg_._2602

22. ATP:GDP phosphotransferase (rxn00237_c), EC 2.7.4.6
   ATP + GDP <-> ADP + GTP  (cytosol)
   Genes: 1423810_._3_._peg_._1009

23. GMP:diphosphate 5-phospho-alpha-D-ribosyltransferase (rxn00915_c), EC 2.4.2.22, 2.4.2.7, 2.4.2.8
   PRPP + Guanine -> PPi + H+ + GMP  (cytosol)
   Genes: 1423810_._3_._peg_._2120

24. inosine-5'-phosphate:NADP+ oxidoreductase (aminating) (rxn00837_c), EC 1.6.6.8, 1.7.1.7
   NADPH + 2 H+ + GMP -> NADP + NH3 + IMP  (cytosol)
   Genes: 1423810_._3_._peg_._1473

25. ATP:GMP phosphotransferase (rxn00239_c), EC 2.7.4.8
   ATP + H+ + GMP <-> ADP + GDP  (cytosol)
   Genes: 1423810_._3_._peg_._799 or 1423810_._3_._peg_._799

26. 1-(5-Phosphoribosyl)-5-amino-4-carboxyimidazole:L-aspartate ligase (ADP-forming) (rxn03147_c), EC 6.3.2.6
   ATP + L-Aspartate + 5'-Phosphoribosyl-4-carboxy-5-aminoimidazole -> ADP + Phosphate + H+ + SAICAR  (cytosol)
   Genes: 1423810_._3_._peg_._2592 or 1423810_._3_._peg_._2599

27. XMP:pyrophosphate phosphoribosyltransferase (rxn01544_c), EC 2.4.2.22, 2.4.2.8
   PRPP + XAN -> PPi + H+ + XMP  (cytosol)
   Genes: 1423810_._3_._peg_._2120 or (1423810_._3_._peg_._174 or 1423810_._3_._peg_._175)

28. ATP:IDP phosphotransferase (rxn00515_c), EC 2.7.4.6
   ATP + IDP <-> ADP + ITP  (cytosol)
   Genes: 1423810_._3_._peg_._1009

29. ATP:deoxyadenosine 5'-phosphotransferase (rxn01508_c), EC 2.7.1.76
   ATP + Deoxyadenosine <-> ADP + H+ + dAMP  (cytosol)
   Genes: 1423810_._3_._peg_._1274 and 1423810_._3_._peg_._1274

30. ATP:dAMP phosphotransferase (rxn01127_c), EC 2.7.4.11, 2.7.4.3
   ATP + H+ + dAMP <-> ADP + dADP  (cytosol)
   Genes: 1423810_._3_._peg_._2456

31. ATP:dADP phosphotransferase (rxn00839_c), EC 2.7.4.6
   ATP + dADP <-> ADP + dATP  (cytosol)
   Genes: 1423810_._3_._peg_._1009

32. 2'-Deoxyadenosine 5'-diphosphate:oxidized-thioredoxin 2'-oxidoreductase (rxn05231_c), EC 1.17.4.1
   ADP + trdrd -> H2O + dADP + trdox  (cytosol)
   Genes: (1423810_._3_._peg_._926 or 1423810_._3_._peg_._927) and 1423810_._3_._peg_._929 and 1423810_._3_._peg_._930

33. ATP:GTP 3'-diphosphotransferase (rxn00303_c), EC 2.7.6.5
   ATP + GTP <-> AMP + 2 H+ + Guanosine 5'-triphosphate,3'-diphosphate  (cytosol)
   Genes: (1423810_._3_._peg_._640 or 1423810_._3_._peg_._641 or 1423810_._3_._peg_._642) or 1423810_._3_._peg_._38

34. ATP:adenosine 5'-phosphotransferase (rxn00134_c), EC 2.7.1.20, 2.7.1.74
   ATP + Adenosine <-> ADP + AMP + H+  (cytosol)
   Genes: 1423810_._3_._peg_._891

35. 2'-Deoxyguanosine 5'-diphosphate:oxidized-thioredoxin 2'-oxidoreductase (rxn05233_c), EC 1.17.4.1
   GDP + trdrd -> H2O + dGDP + trdox  (cytosol)
   Genes: (1423810_._3_._peg_._926 or 1423810_._3_._peg_._927) and 1423810_._3_._peg_._929 and 1423810_._3_._peg_._930

36. 5-Hydroxyisourate amidohydrolase (rxn04453_c), EC 3.5.2.17
   H2O + 5-Hydroxyisourate -> H+ + 5-Hydroxy-2-oxo-4-ureido-2,5-dihydro-1H-imidazole-5-carboxylate  (cytosol)
   Genes: 1423810_._3_._peg_._686

37. rxn04457 (rxn04457_c)
   5-Hydroxy-2-oxo-4-ureido-2,5-dihydro-1H-imidazole-5-carboxylate -> CO2 + (R)-Allantoin  (cytosol)

38. 2'-Deoxyadenosine 5'-triphosphate:oxydized-thioredoxin 2'-oxidoreductase (rxn05232_c), EC 1.17.4.2
   ATP + trdrd -> H2O + dATP + trdox  (cytosol)
   Genes: 1423810_._3_._peg_._2213 or 1423810_._3_._peg_._2214 or 1423810_._3_._peg_._2215 or 1423810_._3_._peg_._2216